Cardiolipin Biosynthesis CL(a-13:0/i-13:0/i-13:0/i-20:0) (SMP0045716, PW046622)

Organism: Homo sapiens
Category: Disease

Steps
1. NADH + Dihydroxyacetone phosphate + Hydrogen Ion => NAD + Glycerol 3-phosphate; catalysed by Glycerol-3-phosphate dehydrogenase [NAD(+)], cytoplasmic (GPD1)
2. Anteisotridecanoyl-CoA + Glycerol 3-phosphate => Coenzyme A + LPA(a-13:0/0:0); catalysed by Glycerol-3-phosphate acyltransferase 1, mitochondrial (GPAM)
3. LPA(a-13:0/0:0) + Isotridecanoyl-CoA => Coenzyme A + PA(a-13:0/i-13:0); catalysed by 1-acyl-sn-glycerol-3-phosphate acyltransferase epsilon (AGPAT5)
4. Cytidine triphosphate + PA(a-13:0/i-13:0) => CDP-DG(a-13:0/i-13:0) + Pyrophosphate; catalysed by Phosphatidate cytidylyltransferase 2 (CDS2); EC 2.7.7.41
5. CDP-DG(a-13:0/i-13:0) + Glycerol 3-phosphate => Cytidine monophosphate + PGP(a-13:0/i-13:0); catalysed by CDP-diacylglycerol--glycerol-3-phosphate 3-phosphatidyltransferase, mitochondrial (PGS1); EC 2.7.8.5
6. PGP(a-13:0/i-13:0) + Water => PG(a-13:0/i-13:0) + Phosphate; catalysed by Phosphatidylglycerophosphatase and protein-tyrosine phosphatase 1 (PTPMT1)
7. PG(a-13:0/i-13:0) + CDP-DG(i-13:0/i-20:0) => Cytidine monophosphate + CL(a-13:0/i-13:0/i-13:0/i-20:0); catalysed by Cardiolipin synthase (CRLS1)

Linked pathways
Glycolysis via Dihydroxyacetone phosphate

Proteins
Phosphatidate cytidylyltransferase 2 (CDS2, O95674); Cardiolipin synthase (CRLS1, Q9UJA2); CDP-diacylglycerol--glycerol-3-phosphate 3-phosphatidyltransferase, mitochondrial (PGS1, Q32NB8); Glycerol-3-phosphate acyltransferase 1, mitochondrial (GPAM, Q9HCL2); Glycerol-3-phosphate dehydrogenase [NAD(+)], cytoplasmic (GPD1, P21695); Phosphatidylglycerophosphatase and protein-tyrosine phosphatase 1 (PTPMT1, Q8WUK0); 1-acyl-sn-glycerol-3-phosphate acyltransferase epsilon (AGPAT5, Q9NUQ2)

Metabolites
Anteisotridecanoyl-CoA; CDP-DG(a-13:0/i-13:0); CDP-DG(i-13:0/i-20:0); CL(a-13:0/i-13:0/i-13:0/i-20:0); Coenzyme A; Cytidine monophosphate; Cytidine triphosphate; Dihydroxyacetone phosphate; Glycerol 3-phosphate; Hydrogen Ion; Isotridecanoyl-CoA; LPA(a-13:0/0:0); NAD; NADH; PA(a-13:0/i-13:0); PG(a-13:0/i-13:0); PGP(a-13:0/i-13:0); Phosphate; Pyrophosphate; Water

Description
Cardiolipin (CL) is an important component of the inner mitochondrial membrane where it constitutes about 20% of the total lipid composition. It is essential for the optimal function of numerous enzymes that are involved in mitochondrial energy metabolism. (Wikipedia) Cardiolipin biosynthesis occurs mainly in the mitochondria, but there also exists an alternative synthesis route for CDP-diacylglycerol that takes place in the endoplasmic reticulum. This second route may supplement this pathway. All membrane-localized enzymes are coloured dark green in the image. First, dihydroxyacetone phosphate (or glycerone phosphate) from glycolysis is used by the cytosolic enzyme glycerol-3-phosphate dehydrogenase [NAD(+)] to synthesize sn-glycerol 3-phosphate. Second, the mitochondrial outer membrane enzyme glycerol-3-phosphate acyltransferase esterifies an acyl-group to the sn-1 position of sn-glycerol 3-phosphate to form 1-acyl-sn-glycerol 3-phosphate (lysophosphatidic acid or LPA). Third, the enzyme 1-acyl-sn-glycerol-3-phosphate acyltransferase converts LPA into phosphatidic acid (PA or 1,2-diacyl-sn-glycerol 3-phosphate) by esterifying an acyl-group to the sn-2 position of the glycerol backbone. PA is then transferred to the inner mitochondrial membrane to continue cardiolipin synthesis. Fourth, magnesium-dependent phosphatidate cytidylyltransferase catalyzes the conversion of PA into CDP-diacylglycerol. Fifth, CDP-diacylglycerol--glycerol-3-phosphate 3-phosphatidyltransferase synthesizes phosphatidylglycerophosphate (PGP). Sixth, phosphatidylglycerophosphatase and protein-tyrosine phosphatase dephosphorylates PGP to form phosphatidylglycerol (PG). Last, cardiolipin synthase catalyzes the synthesis of cardiolipin by transferring a phosphatidyl group from a second CDP-diacylglycerol to PG. It requires a divalent metal cation cofactor. Newly synthesized cardiolipins undergo remodeling, a process carried out by the enzyme tafazzin. A mutated tafazzin gene disrupts this post-synthetic remodeling and causes Barth syndrome (BTHS), an X-linked human disease (PMID: 16973164). BTHS patients seem to lack acyl specificity and consequently, many potential cardiolipin species can exist (PMID: 16226238).

References
PMID 16678169, PMID 21173190, PMID 22409430, PMID 18238778, PMID 16460752, PMID 24549054, PMID 7772607, PMID 14702039, PMID 17974005